Fatty Acid Degradation in Bacteroides barnesiae (metagenomic species pangenome msp_0377)
Subsystem of Gut microbiome atlas model msp_0377, a genome-scale metabolic model of Bacteroides barnesiae (metagenomic species pangenome msp_0377). It holds 12 reactions.
The model file names no subsystems; reactions are grouped by the subsystem or pathway that their identifiers have in BiGG, VMH, KEGG or MetaCyc, so a group may be only a fragment of its pathway.

- FADH2 + (2E)-Hexadecenoyl-CoA => FAD + Palmitoyl-CoA in the cytosol. Palmitoyl-CoA:oxygen 2-oxidoreductase (EC 1.3.3.6, 1.3.99.3, 1.3.99.13, 1.3.99.-), no gene assigned.
- NADH + H+ + Acetoacetyl-CoA => NAD + (S)-3-Hydroxybutyryl-CoA in the cytosol. (S)-3-Hydroxybutanoyl-CoA:NAD+ oxidoreductase (EC 1.1.1.35, 1.1.1.211), no gene assigned.
- (S)-3-Hydroxybutyryl-CoA <=> H2O + Crotonyl-CoA in the cytosol. (S)-3-Hydroxybutanoyl-CoA hydro-lyase (EC 4.2.1.17), no gene assigned.
- Crotonyl-CoA + FADH2 => FAD + Butyryl-CoA in the cytosol. Butanoyl-CoA:oxygen 2-oxidoreductase (EC 1.3.3.6, 1.3.99.2, 1.3.99.3, 1.3.99.-), no gene assigned.
- (S)-3-Hydroxybutyryl-CoA <=> (R)-3-Hydroxybutanoyl-CoA in the cytosol. (S)-3-Hydroxybutanoyl-CoA 3-epimerase (EC 5.1.2.3), no gene assigned.
- FADH2 + (2E)-Octenoyl-CoA => FAD + Octanoyl-CoA in the cytosol. Octanoyl-CoA:oxygen 2-oxidoreductase (EC 1.3.3.6, 1.3.99.3, 1.3.99.13, 1.3.99.-), no gene assigned.
- FADH2 + (2E)-Dodecenoyl-CoA => FAD + Lauroyl-CoA in the cytosol. Lauroyl-CoA:(acceptor) 2,3-oxidoreductase (EC 1.3.3.6, 1.3.99.3, 1.3.99.13, 1.3.99.-), no gene assigned.
- FADH2 + (2E)-Tetradecenoyl-CoA => FAD + Myristoyl-CoA in the cytosol. Tetradecanoyl-CoA:(acceptor) 2,3-oxidoreductase (EC 1.3.3.6, 1.3.99.3, 1.3.99.13, 1.3.99.-), no gene assigned.
- FADH2 + (2E)-Hexenoyl-CoA => FAD + Hexanoyl-CoA in the cytosol. Hexanoyl-CoA:(acceptor) 2,3-oxidoreductase (EC 1.3.3.6, 1.3.99.2, 1.3.99.3, 1.3.99.13, 1.3.99.-), no gene assigned.
- FADH2 + (2E)-Decenoyl-CoA => FAD + Decanoyl-CoA in the cytosol. Decanoyl-CoA:(acceptor) 2,3-oxidoreductase (EC 1.3.3.6, 1.3.99.3, 1.3.99.13, 1.3.99.-), no gene assigned.
- NADH + H+ + RCHO => NAD + 1-Alcohol in the cytosol. primary_alcohol:NAD+ oxidoreductase (EC 1.1.1.1, 1.1.1.71), no gene assigned.
- NAD + Reduced rubredoxin <=> NADH + H+ + Oxidized rubredoxin in the cytosol. Rubredoxin:NAD+ oxidoreductase (EC 1.18.1.1, 1.18.1.4), no gene assigned.